Vitamin B2 metabolism in Streptococcus pneumoniae GA49194
Subsystem of AGORA2 Streptococcus pneumoniae GA49194, a genome-scale metabolic model of Streptococcus pneumoniae GA49194, version 2.01. It holds 11 reactions and 9 genes.

1. 3,4-Dihydroxy-2-butanone-4-phosphate synthase, EC 4.1.99.12
   D-ribulose 5-phosphate(2-) => 3,4-dihydroxy-2-butanone 4-phosphate + Formate + H+  (cytosol)
   Genes: 760852.3.197_6.peg

2. riboflavin synthase, EC 2.5.1.9
   4-(1-D-Ribitylamino)-5-aminouracil + 3,4-dihydroxy-2-butanone 4-phosphate => 6,7-Dimethyl-8-(1-D-ribityl)lumazine + 2 H2O + phosphate  (cytosol)
   Genes: 760852.3.196_8.peg

3. riboflavin synthase, EC 2.5.1.9
   2 6,7-Dimethyl-8-(1-D-ribityl)lumazine => 4-(1-D-Ribitylamino)-5-aminouracil + Riboflavin  (cytosol)
   Genes: 760852.3.198_10.peg

4. Riboflavin Kinase, EC 2.7.1.26
   ATP + Riboflavin => ADP + FMN + H+  (cytosol)
   Genes: 760852.3.1076_19_17.peg

5. FMN Adenylyltransferase, EC 2.7.7.2
   ATP + FMN + H+ => FAD + Diphosphate  (cytosol)
   Genes: 760852.3.1076_19_17.peg

6. diaminohydroxyphosphoribosylaminopryrimidine deaminase (25drapp), EC 3.5.4.26
   2,5-Diamino-6-(ribosylamino)-4-(3H)-pyrimidinone 5-phosphate + H2O + H+ => 5-Amino-6-(5-phosphoribosylamino)uracil + Ammonium  (cytosol)
   Genes: 760852.3.199_2_5.peg

7. 5-amino-6-(5-phosphoribosylamino)uracil reductase, EC 1.1.1.193
   5-Amino-6-(5-phosphoribosylamino)uracil + H+ + NADPH => 5-Amino-6-(5-phosphoribitylamino)uracil + NADP+  (cytosol)
   Genes: 760852.3.199_2_5.peg

8. Ferroxidase, EC 1.16.3.1
   4 Fe2+ + 4 H+ + O2 => 4 Fe3+ + 2 H2O  (cytosol)
   Genes: CN64_RS10405

9. GTP cyclohydrolase II, EC 3.5.4.25
   GTP + 3 H2O => 2,5-Diamino-6-hydroxy-4-(5-phosphoribosylamino)-pyrimidine + Formate + 2 H+ + Diphosphate  (cytosol)
   Genes: 760852.3.197_6.peg

10. diaminohydroxyphosphoribosylaminopyrimidine deaminase, EC 3.5.4.26
   2,5-Diamino-6-hydroxy-4-(5-phosphoribosylamino)-pyrimidine + H2O + H+ => 5-Amino-6-(5-phosphoribosylamino)uracil + Ammonium  (cytosol)
   Genes: CN64_RS04150 and CN64_RS04150

11. GTP diphosphokinase, EC 2.7.6.5
   ATP + GTP => AMP + Guanosine 3-diphosphate 5-triphosphate + H+  (cytosol)
   Genes: CN64_RS10690 or CN64_RS08295